Glyoxylate and dicarboxylate metabolism in Lactobacillus delbrueckii subsp bulgaricus ATCC 11842
Subsystem of AGORA2 Lactobacillus delbrueckii subsp bulgaricus ATCC 11842, a genome-scale metabolic model of Lactobacillus delbrueckii subsp bulgaricus ATCC 11842, version 2.01. It holds 7 reactions and 3 genes.
Reactions are grouped by the subsystem they have in other AGORA2 strains.

1. Phosphoglycolate Phosphatase, EC 3.1.3.18
   2-phosphonatoglycolate(3-) + Water → glycolate + hydrogenphosphate  (cytoplasm)
   Genes: 390333.10.peg.1059

2. Glycolate oxidase, EC 1.1.3.15
   glycolate + O2 → glyoxylate + Hydrogen peroxide  (cytoplasm)
   Genes: 390333.10.peg.90

3. Glycolate dehydrogenase (NAD), EC 1.1.1.26
   glyoxylate + proton + Nicotinamide adenine dinucleotide - reduced → glycolate + Nicotinamide adenine dinucleotide  (cytoplasm)
   Genes: 390333.10.peg.762 and 390333.10.peg.762

4. Glycolate oxidase, EC 1.1.3.15
   glycolate + Ubiquinone-8 → glyoxylate + Ubiquinol-8  (cytoplasm)
   Genes: 390333.10.peg.90

5. Glycolate Dehydrogenase (NADP), EC 1.1.1.79
   glyoxylate + proton + Nicotinamide adenine dinucleotide phosphate - reduced → glycolate + Nicotinamide adenine dinucleotide phosphate  (cytoplasm)
   Genes: 390333.10.peg.762 and 390333.10.peg.762

6. Glycolate oxidase, EC 1.1.3.15
   glycolate + Menaquinone 8 → glyoxylate + Menaquinol 8  (cytoplasm)
   Genes: 390333.10.peg.90

7. Glycolate oxidase, EC 1.1.3.15
   2-Demethylmenaquinone 8 + glycolate → 2-Demethylmenaquinol 8 + glyoxylate  (cytoplasm)
   Genes: 390333.10.peg.90

Genes: 390333.10.peg.762, 390333.10.peg.90, 390333.10.peg.1059